AGORA2 Salmonella enterica subsp enterica serovar Enteritidis str 22510 1: Fatty acid synthesis
Organism: Salmonella enterica subsp enterica serovar Enteritidis str 22510 1
127 reactions and 8 genes.

- 10-methyl-trans-undec-2-enoyl-ACP + H+ + NADH => 10-methyl-undecanoyl-ACP + NAD+ in the cytosol. 10-methyl-trans-undec-2-enoyl-ACPNAD+ oxidoreductase (A-specific) (EC 1.3.1.9), encoded by SEEE5101_RS36910.
- 10-methyl-undecanoyl-ACP + H+ + Malonyl-[acyl-carrier protein] => 12-methyl-3-oxo-tridecanoyl-ACP + acyl carrier protein + CO2 in the cytosol. 10-methyl-undecanoyl-ACPmalonyl-[acyl-carrier-protein] C-acyltransferase (decarboxylating) (EC 2.3.1.41), encoded by SEEE5101_RS34320 and SEEE5101_RS34340.
- 12-methyl-3-oxo-tridecanoyl-ACP + H+ + NADPH <=> 12-methyl-3-hydroxy-tridecanoyl-ACP + NADP+ in the cytosol. 12-methyl-3-oxo-tridecanoyl-ACPNADP+ oxidoreductase (EC 1.1.1.100), encoded by SEEE5101_RS34330.
- acyl carrier protein + CO2 + H2O + Myristoyl-ACP (n-C14:0ACP) + 2 NADP+ => Dodecanoyl-ACP (n-C12:0ACP) + 3 H+ + Malonyl-[acyl-carrier protein] + 2 NADPH in the cytosol. Fatty-acyl-ACP synthase (n-C14:0ACP), reversed, no gene assigned.
- Dodecanoyl-ACP (n-C12:0ACP) + H+ + Malonyl-[acyl-carrier protein] => 3-Oxotetradecanoyl-[acyl-carrier protein] + acyl carrier protein + CO2 in the cytosol. 3-oxoacyl-[acyl-carrier-protein] synthase (n-C14:0) (EC 2.3.1.41), encoded by (SEEE5101_RS34320 and SEEE5101_RS34340) or SEEE5101_RS25265.
- 3-Oxotetradecanoyl-[acyl-carrier protein] + H+ + NADPH <=> (R)-3-Hydroxytetradecanoyl-[acyl-carrier protein] + NADP+ in the cytosol. 3-oxoacyl-[acyl-carrier-protein] reductase (n-C14:0) (EC 1.1.1.100), encoded by SEEE5101_RS34330.
- (R)-3-Hydroxytetradecanoyl-[acyl-carrier protein] => H2O + trans-Tetradec-2-enoyl-[acyl-carrier protein] in the cytosol. 3-hydroxyacyl-[acyl-carrier-protein] dehydratase (n-C14:0) (EC 4.2.1.59), no gene assigned.
- H+ + NADH + trans-Tetradec-2-enoyl-[acyl-carrier protein] => Myristoyl-ACP (n-C14:0ACP) + NAD+ in the cytosol. enoyl-[acyl-carrier-protein] reductase (NADH) (n-C14:0) (EC 1.3.1.9), encoded by SEEE5101_RS36910.
- H+ + Malonyl-[acyl-carrier protein] + Myristoyl-ACP (n-C14:0ACP) => 3-Oxohexadecanoyl-[acyl-carrier protein] + acyl carrier protein + CO2 in the cytosol. 3-oxoacyl-[acyl-carrier-protein] synthase (n-C16:0) (EC 2.3.1.41), encoded by (SEEE5101_RS34340 and SEEE5101_RS34320) or SEEE5101_RS25265.
- 3-Oxohexadecanoyl-[acyl-carrier protein] + H+ + NADPH <=> R-3-hydroxypalmitoyl-[acyl-carrier protein] + NADP+ in the cytosol. 3-oxoacyl-[acyl-carrier-protein] reductase (n-C16:0) (EC 1.1.1.100), encoded by SEEE5101_RS34330.
- R-3-hydroxypalmitoyl-[acyl-carrier protein] => H2O + trans-Hexadec-2-enoyl-[acyl-carrier protein] in the cytosol. 3-hydroxyacyl-[acyl-carrier-protein] dehydratase (n-C16:0) (EC 4.2.1.59), no gene assigned.
- H+ + NADH + trans-Hexadec-2-enoyl-[acyl-carrier protein] => NAD+ + Palmitoyl-ACP (n-C16:0ACP) in the cytosol. enoyl-[acyl-carrier-protein] reductase (NADH) (n-C16:0) (EC 1.3.1.9), encoded by SEEE5101_RS36910.
- H+ + Malonyl-[acyl-carrier protein] + Palmitoyl-ACP (n-C16:0ACP) => 3-Oxooctadecanoyl-[acyl-carrier protein] + acyl carrier protein + CO2 in the cytosol. 3-oxoacyl-[acyl-carrier-protein] synthase (n-C18:0) (EC 2.3.1.41), encoded by SEEE5101_RS34320 and SEEE5101_RS34340.
- 3-Oxooctadecanoyl-[acyl-carrier protein] + H+ + NADPH <=> (R)-3-Hydroxyoctadecanoyl-[acyl-carrier protein] + NADP+ in the cytosol. 3-oxoacyl-[acyl-carrier-protein] reductase (n-C18:0) (EC 1.1.1.100), encoded by SEEE5101_RS34330.
- (R)-3-Hydroxyoctadecanoyl-[acyl-carrier protein] => H2O + trans-octadec-2-enoyl-[acyl-carrier protein] in the cytosol. 3-hydroxyacyl-[acyl-carrier-protein] dehydratase (n-C18:0) (EC 4.2.1.59), no gene assigned.
- H+ + NADH + trans-octadec-2-enoyl-[acyl-carrier protein] => NAD+ + Octadecanoyl-ACP (n-C18:0ACP) in the cytosol. enoyl-[acyl-carrier-protein] reductase (NADH) (n-C18:0) (EC 1.3.1.9), encoded by SEEE5101_RS36910.
- H+ + Malonyl-[acyl-carrier protein] + Octanoyl-ACP (n-C8:0ACP) => 3-Oxodecanoyl-[acyl-carrier protein] + acyl carrier protein + CO2 in the cytosol. 3-oxoacyl-[acyl-carrier-protein] synthase (n-C10:0) (EC 2.3.1.41), encoded by (SEEE5101_RS34340 and SEEE5101_RS34320) or SEEE5101_RS25265.
- 3-Oxodecanoyl-[acyl-carrier protein] + H+ + NADPH <=> (R)-3-Hydroxydecanoyl-[acyl-carrier protein] + NADP+ in the cytosol. 3-oxoacyl-[acyl-carrier-protein] reductase (n-C10:0) (EC 1.1.1.100), encoded by SEEE5101_RS34330.
- (R)-3-Hydroxydecanoyl-[acyl-carrier protein] => H2O + trans-Dec-2-enoyl-[acyl-carrier protein] in the cytosol. 3-hydroxyacyl-[acyl-carrier-protein] dehydratase (n-C10:0) (EC 4.2.1.59), no gene assigned.
- H+ + NADH + trans-Dec-2-enoyl-[acyl-carrier protein] => Decanoyl-ACP (n-C10:0ACP) + NAD+ in the cytosol. enoyl-[acyl-carrier-protein] reductase (NADH) (n-C10:0) (EC 1.3.1.9), encoded by SEEE5101_RS36910.
- Decanoyl-ACP (n-C10:0ACP) + H+ + Malonyl-[acyl-carrier protein] => 3-Oxododecanoyl-[acyl-carrier protein] + acyl carrier protein + CO2 in the cytosol. 3-oxoacyl-[acyl-carrier-protein] synthase (n-C12:0) (EC 2.3.1.41), encoded by (SEEE5101_RS34340 and SEEE5101_RS34320) or SEEE5101_RS25265.
- 3-Oxododecanoyl-[acyl-carrier protein] + H+ + NADPH <=> (R)-3-Hydroxydodecanoyl-[acyl-carrier protein] + NADP+ in the cytosol. 3-oxoacyl-[acyl-carrier-protein] reductase (n-C12:0) (EC 1.1.1.100), encoded by SEEE5101_RS34330.
- (R)-3-Hydroxydodecanoyl-[acyl-carrier protein] => H2O + trans-Dodec-2-enoyl-[acyl-carrier protein] in the cytosol. 3-hydroxyacyl-[acyl-carrier-protein] dehydratase (n-C12:0) (EC 4.2.1.59), no gene assigned.
- H+ + NADH + trans-Dodec-2-enoyl-[acyl-carrier protein] => Dodecanoyl-ACP (n-C12:0ACP) + NAD+ in the cytosol. enoyl-[acyl-carrier-protein] reductase (NADH) (n-C12:0) (EC 1.3.1.9), encoded by SEEE5101_RS36910.
- 10-methyl-dodecanoyl-ACP + H+ + Malonyl-[acyl-carrier protein] => 12-methyl-3-oxo-tetra-decanoyl-ACP + acyl carrier protein + CO2 in the cytosol. 10-methyl-dodecanoyl-ACPmalonyl-[acyl-carrier-protein] C-acyltransferase (decarboxylating) (EC 2.3.1.41), encoded by SEEE5101_RS34320 and SEEE5101_RS34340.
- 12-methyl-3-oxo-tetra-decanoyl-ACP + H+ + NADPH <=> 12-methyl-3-hydroxy-tetra-decanoyl-ACP + NADP+ in the cytosol. 12-methyl-3-oxo-tetra-decanoyl-ACPNADP+ oxidoreductase (EC 1.1.1.100), encoded by SEEE5101_RS34330.
- 12-methyl-3-hydroxy-tetra-decanoyl-ACP => 12-methyl-trans-tetra-dec-2-enoyl-ACP + H2O in the cytosol. 12-methyl-3-hydroxy-tetra-decanoyl-ACP hydro-lyase (EC 4.2.1.59), no gene assigned.
- 12-methyl-trans-tetra-dec-2-enoyl-ACP + H+ + NADH => 12-methyl-tetra-decanoyl-ACP + NAD+ in the cytosol. 12-methyl-trans-tetra-dec-2-enoyl-ACPNAD+ oxidoreductase (A-specific) (EC 1.3.1.9), encoded by SEEE5101_RS36910.
- 12-methyl-tetra-decanoyl-ACP + H+ + Malonyl-[acyl-carrier protein] => 14-methyl-3-oxo-hexa-decanoyl-ACP + acyl carrier protein + CO2 in the cytosol. 12-methyl-tetra-decanoyl-ACPmalonyl-[acyl-carrier-protein] C-acyltransferase (decarboxylating) (EC 2.3.1.41), encoded by SEEE5101_RS34320 and SEEE5101_RS34340.
- 14-methyl-3-oxo-hexa-decanoyl-ACP + H+ + NADPH <=> 14-methyl-3-hydroxy-hexa-decanoyl-ACP + NADP+ in the cytosol. 14-methyl-3-oxo-hexa-decanoyl-ACPNADP+ oxidoreductase (EC 1.1.1.100), encoded by SEEE5101_RS34330.
- 14-methyl-3-hydroxy-hexa-decanoyl-ACP => 14-methyl-trans-hexa-dec-2-enoyl-ACP + H2O in the cytosol. 14-methyl-3-hydroxy-hexa-decanoyl-ACP hydro-lyase (EC 4.2.1.59), no gene assigned.
- 14-methyl-trans-hexa-dec-2-enoyl-ACP + H+ + NADH => 14-methyl-hexa-decanoyl-ACP + NAD+ in the cytosol. 14-methyl-trans-hexa-dec-2-enoyl-ACPNAD+ oxidoreductase (A-specific) (EC 1.3.1.9), encoded by SEEE5101_RS36910.
- 11-methyl-dodecanoyl-ACP + H+ + Malonyl-[acyl-carrier protein] => 13-methyl-3-oxo-tetra-decanoyl-ACP + acyl carrier protein + CO2 in the cytosol. 11-methyl-dodecanoyl-ACPmalonyl-[acyl-carrier-protein] C-acyltransferase (decarboxylating) (EC 2.3.1.41), encoded by SEEE5101_RS34340 and SEEE5101_RS34320.
- 13-methyl-3-oxo-tetra-decanoyl-ACP + H+ + NADPH <=> 13-methyl-3-hydroxy-tetra-decanoyl-ACP + NADP+ in the cytosol. 13-methyl-3-oxo-tetra-decanoyl-ACPNADP+ oxidoreductase (EC 1.1.1.100), encoded by SEEE5101_RS34330.
- 13-methyl-3-hydroxy-tetra-decanoyl-ACP => 13-methyl-trans-tetra-dec-2-enoyl-ACP + H2O in the cytosol. 13-methyl-3-hydroxy-tetra-decanoyl-ACP hydro-lyase (EC 4.2.1.59), no gene assigned.
- 13-methyl-trans-tetra-dec-2-enoyl-ACP + H+ + NADH => 13-methyl-tetra-decanoyl-ACP + NAD+ in the cytosol. 13-methyl-trans-tetra-dec-2-enoyl-ACPNAD+ oxidoreductase (A-specific) (EC 1.3.1.9), encoded by SEEE5101_RS36910.
- 13-methyl-tetra-decanoyl-ACP + H+ + Malonyl-[acyl-carrier protein] => 15-methyl-3-oxo-hexa-decanoyl-ACP + acyl carrier protein + CO2 in the cytosol. 13-methyl-tetra-decanoyl-ACPmalonyl-[acyl-carrier-protein] C-acyltransferase (decarboxylating) (EC 2.3.1.41), encoded by SEEE5101_RS34340 and SEEE5101_RS34320.
- 15-methyl-3-oxo-hexa-decanoyl-ACP + H+ + NADPH <=> 15-methyl-3-hydroxy-hexa-decanoyl-ACP + NADP+ in the cytosol. 15-methyl-3-oxo-hexa-decanoyl-ACPNADP+ oxidoreductase (EC 1.1.1.100), encoded by SEEE5101_RS34330.
- 15-methyl-3-hydroxy-hexa-decanoyl-ACP => 15-methyl-trans-hexa-dec-2-enoyl-ACP + H2O in the cytosol. 15-methyl-3-hydroxy-hexa-decanoyl-ACP hydro-lyase (EC 4.2.1.59), no gene assigned.
- 15-methyl-trans-hexa-dec-2-enoyl-ACP + H+ + NADH => 15-methyl-hexa-decanoyl-ACP + NAD+ in the cytosol. 15-methyl-trans-hexa-dec-2-enoyl-ACPNAD+ oxidoreductase (A-specific) (EC 1.3.1.9), encoded by SEEE5101_RS36910.
- 12-methyl-tridecanoyl-ACP + H+ + Malonyl-[acyl-carrier protein] => 14-methyl-3-oxo-pentadecanoyl-ACP + acyl carrier protein + CO2 in the cytosol. 12-methyl-tridecanoyl-ACPmalonyl-[acyl-carrier-protein] C-acyltransferase (decarboxylating) (EC 2.3.1.41), encoded by SEEE5101_RS34340 and SEEE5101_RS34320.
- 14-methyl-3-oxo-pentadecanoyl-ACP + H+ + NADPH <=> 14-methyl-3-hydroxy-pentadecanoyl-ACP + NADP+ in the cytosol. 14-methyl-3-oxo-pentadecanoyl-ACPNADP+ oxidoreductase (EC 1.1.1.100), encoded by SEEE5101_RS34330.
- 2-methylpropionyl-ACP,isobutyryl-ACP + H+ + Malonyl-[acyl-carrier protein] => 4-methyl-3-oxo-pentanoyl-ACP + acyl carrier protein + CO2 in the cytosol. 2-methylpropionyl-ACPmalonyl-[acyl-carrier-protein] C-acyltransferase (decarboxylating) (EC 2.3.1.41), encoded by SEEE5101_RS34320 and SEEE5101_RS34340.
- 4-methyl-3-oxo-pentanoyl-ACP + H+ + NADPH <=> 4-methyl-3-hydroxy-pentanoyl-ACP + NADP+ in the cytosol. 4-methyl-3-oxo-pentanoyl-ACPNADP+ oxidoreductase (EC 1.1.1.100), encoded by SEEE5101_RS34330.
- 3-methylbutanoyl-ACP,isovaleryl-ACP + H+ + Malonyl-[acyl-carrier protein] => 5-methyl-3-oxo-hexanoyl-ACP + acyl carrier protein + CO2 in the cytosol. 3-methylbutanoyl-ACPmalonyl-[acyl-carrier-protein] C-acyltransferase (decarboxylating) (EC 2.3.1.41), encoded by SEEE5101_RS34340 and SEEE5101_RS34320.
- 5-methyl-3-oxo-hexanoyl-ACP + H+ + NADPH <=> 5-methyl-3-hydroxy-hexanoyl-ACP + NADP+ in the cytosol. 5-methyl-3-oxo-hexanoyl-ACPNADP+ oxidoreductase (EC 1.1.1.100), encoded by SEEE5101_RS34330.
- 5-methyl-3-hydroxy-hexanoyl-ACP => 5-methyl-trans-hex-2-enoyl-ACP + H2O in the cytosol. 5-methyl-3-hydroxy-hexanoyl-ACP hydro-lyase (EC 4.2.1.59), no gene assigned.
- 5-methyl-trans-hex-2-enoyl-ACP + H+ + NADH => 5-methyl-hexanoyl-ACP + NAD+ in the cytosol. 5-methyl-trans-hex-2-enoyl-ACPNAD+ oxidoreductase (A-specific) (EC 1.3.1.9), encoded by SEEE5101_RS36910.
- 5-methyl-hexanoyl-ACP + H+ + Malonyl-[acyl-carrier protein] => 7-methyl-3-oxo-octanoyl-ACP + acyl carrier protein + CO2 in the cytosol. 5-methyl-hexanoyl-ACPmalonyl-[acyl-carrier-protein] C-acyltransferase (decarboxylating) (EC 2.3.1.41), encoded by SEEE5101_RS34320 and SEEE5101_RS34340.
- 7-methyl-3-oxo-octanoyl-ACP + H+ + NADPH <=> 7-methyl-3-hydroxy-octanoyl-ACP + NADP+ in the cytosol. 7-methyl-3-oxo-octanoyl-ACPNADP+ oxidoreductase (EC 1.1.1.100), encoded by SEEE5101_RS34330.
- 7-methyl-3-hydroxy-octanoyl-ACP => 7-methyl-trans-oct-2-enoyl-ACP + H2O in the cytosol. 7-methyl-3-hydroxy-octanoyl-ACP hydro-lyase (EC 4.2.1.59), no gene assigned.
- 7-methyl-trans-oct-2-enoyl-ACP + H+ + NADH => 7-methyl-octanoyl-ACP + NAD+ in the cytosol. 7-methyl-trans-oct-2-enoyl-ACPNAD+ oxidoreductase (A-specific) (EC 1.3.1.9), encoded by SEEE5101_RS36910.
- 7-methyl-octanoyl-ACP + H+ + Malonyl-[acyl-carrier protein] => 9-methyl-3-oxo-decanoyl-ACP + acyl carrier protein + CO2 in the cytosol. 7-methyl-octanoyl-ACPmalonyl-[acyl-carrier-protein] C-acyltransferase (decarboxylating) (EC 2.3.1.41), encoded by SEEE5101_RS34320 and SEEE5101_RS34340.
- 9-methyl-3-oxo-decanoyl-ACP + H+ + NADPH <=> 9-methyl-3-hydroxy-decanoyl-ACP + NADP+ in the cytosol. 9-methyl-3-oxo-decanoyl-ACPNADP+ oxidoreductase (EC 1.1.1.100), encoded by SEEE5101_RS34330.
- 9-methyl-3-hydroxy-decanoyl-ACP => 9-methyl-trans-dec-2-enoyl-ACP + H2O in the cytosol. 9-methyl-3-hydroxy-decanoyl-ACP hydro-lyase (EC 4.2.1.59), no gene assigned.
- 9-methyl-trans-dec-2-enoyl-ACP + H+ + NADH => 9-methyl-decanoyl-ACP + NAD+ in the cytosol. 9-methyl-trans-dec-2-enoyl-ACPNAD+ oxidoreductase (A-specific) (EC 1.3.1.9), encoded by SEEE5101_RS36910.
- 9-methyl-decanoyl-ACP + H+ + Malonyl-[acyl-carrier protein] => 11-methyl-3-oxo-dodecanoyl-ACP + acyl carrier protein + CO2 in the cytosol. 9-methyl-decanoyl-ACPmalonyl-[acyl-carrier-protein] C-acyltransferase (decarboxylating) (EC 2.3.1.41), encoded by SEEE5101_RS34320 and SEEE5101_RS34340.
- 11-methyl-3-oxo-dodecanoyl-ACP + H+ + NADPH <=> 11-methyl-3-hydroxy-dodecanoyl-ACP + NADP+ in the cytosol. 11-methyl-3-oxo-dodecanoyl-ACPNADP+ oxidoreductase (EC 1.1.1.100), encoded by SEEE5101_RS34330.
- 11-methyl-3-hydroxy-dodecanoyl-ACP => 11-methyl-trans-dodec-2-enoyl-ACP + H2O in the cytosol. 11-methyl-3-hydroxy-dodecanoyl-ACP hydro-lyase (EC 4.2.1.59), no gene assigned.
- 11-methyl-trans-dodec-2-enoyl-ACP + H+ + NADH => 11-methyl-dodecanoyl-ACP + NAD+ in the cytosol. 11-methyl-trans-dodec-2-enoyl-ACPNAD+ oxidoreductase (A-specific) (EC 1.3.1.9), encoded by SEEE5101_RS36910.
- 2-methylbutanoyl-ACP,2-methylbutyryl-ACP + H+ + Malonyl-[acyl-carrier protein] => 4-methyl-3-oxo-hexanoyl-ACP + acyl carrier protein + CO2 in the cytosol. 4-methyl-3-oxo-hexanoyl-ACPmalonyl-[acyl-carrier-protein] C-acyltransferase (decarboxylating) (EC 2.3.1.41), encoded by SEEE5101_RS34340 and SEEE5101_RS34320.
- 4-methyl-3-oxo-hexanoyl-ACP + H+ + NADPH <=> 4-methyl-3-hydroxy-hexanoyl-ACP + NADP+ in the cytosol. 4-methyl-3-oxo-hexanoyl-ACPNADP+ oxidoreductase (EC 1.1.1.100), encoded by SEEE5101_RS34330.
- 4-methyl-3-hydroxy-hexanoyl-ACP => 4-methyl-trans-hex-2-enoyl-ACP + H2O in the cytosol. 4-methyl-3-hydroxy-hexanoyl-ACP hydro-lyase (EC 4.2.1.59), no gene assigned.
- 4-methyl-trans-hex-2-enoyl-ACP + H+ + NADH => 4-methyl-hexanoyl-ACP + NAD+ in the cytosol. 4-methyl-trans-hex-2-enoyl-ACPNAD+ oxidoreductase (A-specific) (EC 1.3.1.9), encoded by SEEE5101_RS36910.
- 4-methyl-hexanoyl-ACP + H+ + Malonyl-[acyl-carrier protein] => 6-methyl-3-oxo-octanoyl-ACP + acyl carrier protein + CO2 in the cytosol. 4-methyl-hexanoyl-ACPmalonyl-[acyl-carrier-protein] C-acyltransferase (decarboxylating) (EC 2.3.1.41), encoded by SEEE5101_RS34340 and SEEE5101_RS34320.
- 6-methyl-3-oxo-octanoyl-ACP + H+ + NADPH <=> 6-methyl-3-hydroxy-octanoyl-ACP + NADP+ in the cytosol. 6-methyl-3-oxo-octanoyl-ACPNADP+ oxidoreductase (EC 1.1.1.100), encoded by SEEE5101_RS34330.
- 6-methyl-3-hydroxy-octanoyl-ACP => 6-methyl-trans-oct-2-enoyl-ACP + H2O in the cytosol. 6-methyl-3-hydroxy-octanoyl-ACP hydro-lyase (EC 4.2.1.59), no gene assigned.
- 6-methyl-trans-oct-2-enoyl-ACP + H+ + NADH => 6-methyl-octanoyl-ACP + NAD+ in the cytosol. 6-methyl-trans-oct-2-enoyl-ACPNAD+ oxidoreductase (A-specific) (EC 1.3.1.9), encoded by SEEE5101_RS36910.
- 6-methyl-octanoyl-ACP + H+ + Malonyl-[acyl-carrier protein] => 8-methyl-3-oxo-decanoyl-ACP + acyl carrier protein + CO2 in the cytosol. 6-methyl-octanoyl-ACPmalonyl-[acyl-carrier-protein] C-acyltransferase (decarboxylating) (EC 2.3.1.41), encoded by SEEE5101_RS34320 and SEEE5101_RS34340.
- 8-methyl-3-oxo-decanoyl-ACP + H+ + NADPH <=> 8-methyl-3-hydroxy-decanoyl-ACP + NADP+ in the cytosol. 8-methyl-3-oxo-decanoyl-ACPNADP+ oxidoreductase (EC 1.1.1.100), encoded by SEEE5101_RS34330.
- 8-methyl-3-hydroxy-decanoyl-ACP => 8-methyl-trans-dec-2-enoyl-ACP + H2O in the cytosol. 8-methyl-3-hydroxy-decanoyl-ACP hydro-lyase (EC 4.2.1.59), no gene assigned.
- 8-methyl-trans-dec-2-enoyl-ACP + H+ + NADH => 8-methyl-decanoyl-ACP + NAD+ in the cytosol. 8-methyl-trans-dec-2-enoyl-ACPNAD+ oxidoreductase (A-specific) (EC 1.3.1.9), encoded by SEEE5101_RS36910.
- 8-methyl-decanoyl-ACP + H+ + Malonyl-[acyl-carrier protein] => 10-methyl-3-oxo-dodecanoyl-ACP + acyl carrier protein + CO2 in the cytosol. 8-methyl-decanoyl-ACPmalonyl-[acyl-carrier-protein] C-acyltransferase (decarboxylating) (EC 2.3.1.41), encoded by SEEE5101_RS34340 and SEEE5101_RS34320.
- 10-methyl-3-oxo-dodecanoyl-ACP + H+ + NADPH <=> 10-methyl-3-hydroxy-dodecanoyl-ACP + NADP+ in the cytosol. 10-methyl-3-oxo-dodecanoyl-ACPNADP+ oxidoreductase (EC 1.1.1.100), encoded by SEEE5101_RS34330.
- 10-methyl-3-hydroxy-dodecanoyl-ACP => 10-methyl-trans-dodec-2-enoyl-ACP + H2O in the cytosol. 10-methyl-3-hydroxy-dodecanoyl-ACP hydro-lyase (EC 4.2.1.59), no gene assigned.
- 10-methyl-trans-dodec-2-enoyl-ACP + H+ + NADH => 10-methyl-dodecanoyl-ACP + NAD+ in the cytosol. 10-methyl-trans-dodec-2-enoyl-ACPNAD+ oxidoreductase (A-specific) (EC 1.3.1.9), encoded by SEEE5101_RS36910.
- 4-methyl-pentanoyl-ACP + H+ + Malonyl-[acyl-carrier protein] => 6-methyl-3-oxo-heptanoyl-ACP + acyl carrier protein + CO2 in the cytosol. 4-methyl-pentanoyl-ACPmalonyl-[acyl-carrier-protein] C-acyltransferase (decarboxylating) (EC 2.3.1.41), encoded by SEEE5101_RS34320 and SEEE5101_RS34340.
- 6-methyl-3-oxo-heptanoyl-ACP + H+ + NADPH <=> 6-methyl-3-hydroxy-heptanoyl-ACP + NADP+ in the cytosol. 6-methyl-3-oxo-heptanoyl-ACPNADP+ oxidoreductase (EC 1.1.1.100), encoded by SEEE5101_RS34330.
- Butyryl-ACP (n-C4:0ACP) + H+ + Malonyl-[acyl-carrier protein] => 3-Oxohexanoyl-[acyl-carrier protein] + acyl carrier protein + CO2 in the cytosol. 3-oxoacyl-[acyl-carrier-protein] synthase (n-C6:0) (EC 2.3.1.41), encoded by (SEEE5101_RS34320 and SEEE5101_RS34340) or SEEE5101_RS25265.
- 3-Oxohexanoyl-[acyl-carrier protein] + H+ + NADPH <=> (R)-3-Hydroxyhexanoyl-[acyl-carrier protein] + NADP+ in the cytosol. 3-oxoacyl-[acyl-carrier-protein] reductase (n-C6:0) (EC 1.1.1.100), encoded by SEEE5101_RS34330.
- (R)-3-Hydroxyhexanoyl-[acyl-carrier protein] => H2O + trans-Hex-2-enoyl-[acyl-carrier protein] in the cytosol. 3-hydroxyacyl-[acyl-carrier-protein] dehydratase (n-C6:0) (EC 4.2.1.59), no gene assigned.
- H+ + NADH + trans-Hex-2-enoyl-[acyl-carrier protein] => Hexanoyl-ACP (n-C6:0ACP) + NAD+ in the cytosol. enoyl-[acyl-carrier-protein] reductase (NADH) (n-C6:0) (EC 1.3.1.9), encoded by SEEE5101_RS36910.
- H+ + Hexanoyl-ACP (n-C6:0ACP) + Malonyl-[acyl-carrier protein] => 3-Oxooctanoyl-[acyl-carrier protein] + acyl carrier protein + CO2 in the cytosol. 3-oxoacyl-[acyl-carrier-protein] synthase (n-C8:0) (EC 2.3.1.41), encoded by (SEEE5101_RS34340 and SEEE5101_RS34320) or SEEE5101_RS25265.
- 3-Oxooctanoyl-[acyl-carrier protein] + H+ + NADPH <=> (R)-3-Hydroxyoctanoyl-[acyl-carrier protein] + NADP+ in the cytosol. 3-oxoacyl-[acyl-carrier-protein] reductase (n-C8:0) (EC 1.1.1.100), encoded by SEEE5101_RS34330.
- (R)-3-Hydroxyoctanoyl-[acyl-carrier protein] => H2O + trans-Oct-2-enoyl-[acyl-carrier protein] in the cytosol. 3-hydroxyacyl-[acyl-carrier-protein] dehydratase (n-C8:0) (EC 4.2.1.59), no gene assigned.
- H+ + NADH + trans-Oct-2-enoyl-[acyl-carrier protein] => NAD+ + Octanoyl-ACP (n-C8:0ACP) in the cytosol. enoyl-[acyl-carrier-protein] reductase (NADH) (n-C8:0) (EC 1.3.1.9), encoded by SEEE5101_RS36910.
- 6-methyl-heptanoyl-ACP + H+ + Malonyl-[acyl-carrier protein] => 8-methyl-3-oxo-nonanoyl-ACP + acyl carrier protein + CO2 in the cytosol. 6-methyl-heptanoyl-ACPmalonyl-[acyl-carrier-protein] C-acyltransferase (decarboxylating) (EC 2.3.1.41), encoded by SEEE5101_RS34320 and SEEE5101_RS34340.
- 8-methyl-3-oxo-nonanoyl-ACP + H+ + NADPH <=> 8-methyl-3-hydroxy-nonanoyl-ACP + NADP+ in the cytosol. 8-methyl-3-oxo-nonanoyl-ACPNADP+ oxidoreductase (EC 1.1.1.100), encoded by SEEE5101_RS34330.
- 8-methyl-nonanoyl-ACP + H+ + Malonyl-[acyl-carrier protein] => 10-methyl-3-oxo-undecanoyl-ACP + acyl carrier protein + CO2 in the cytosol. 8-methyl-nonanoyl-ACPmalonyl-[acyl-carrier-protein] C-acyltransferase (decarboxylating) (EC 2.3.1.41), encoded by SEEE5101_RS34340 and SEEE5101_RS34320.
- 10-methyl-3-oxo-undecanoyl-ACP + H+ + NADPH <=> 10-methyl-3-hydroxy-undecanoyl-ACP + NADP+ in the cytosol. 10-methyl-3-oxo-undecanoyl-ACPNADP+ oxidoreductase (EC 1.1.1.100), encoded by SEEE5101_RS34330.
- Acetyl-ACP + H+ + Malonyl-[acyl-carrier protein] => acyl carrier protein + Acetoacetyl-ACP + CO2 in the cytosol. beta-ketoacyl-ACP synthase (EC 2.3.1.41), encoded by (SEEE5101_RS34340 and SEEE5101_RS34320) or SEEE5101_RS25265.
- Acetoacetyl-ACP + H+ + NADPH <=> (3R)-3-Hydroxyacyl-[acyl-carrier protein] + NADP+ in the cytosol. 3-oxoacyl-[acyl-carrier-protein] reductase (n-C4:0) (EC 1.1.1.100), encoded by SEEE5101_RS34330.
- (3R)-3-Hydroxyacyl-[acyl-carrier protein] => But-2-enoyl-[acyl-carrier protein] + H2O in the cytosol. 3-hydroxyacyl-[acyl-carrier-protein] dehydratase (n-C4:0) (EC 4.2.1.59), no gene assigned.
- But-2-enoyl-[acyl-carrier protein] + H+ + NADH => Butyryl-ACP (n-C4:0ACP) + NAD+ in the cytosol. enoyl-[acyl-carrier-protein] reductase (NADH) (n-C4:0) (EC 1.3.1.9), encoded by SEEE5101_RS36910.
- 12-methyl-trans-tridec-2-enoyl-ACP + H+ + NADH => 12-methyl-tridecanoyl-ACP + NAD+ in the cytosol. 12-methyl-trans-tridec-2-enoyl-ACPNAD+ oxidoreductase (A-specific) (EC 1.3.1.9), encoded by SEEE5101_RS36910.
- 14-methyl-trans-pentadec-2-enoyl-ACP + H+ + NADH => 14-methyl-pentadecanoyl-ACP + NAD+ in the cytosol. 14-methyl-trans-pentadec-2-enoyl-ACPNAD+ oxidoreductase (A-specific) (EC 1.3.1.9), encoded by SEEE5101_RS36910.
- 4-methyl-trans-pent-2-enoyl-ACP + H+ + NADH => 4-methyl-pentanoyl-ACP + NAD+ in the cytosol. 4-methyl-trans-pent-2-enoyl-ACPNAD+ oxidoreductase (A-specific) (EC 1.3.1.9), encoded by SEEE5101_RS36910.
- 6-methyl-trans-hept-2-enoyl-ACP + H+ + NADH => 6-methyl-heptanoyl-ACP + NAD+ in the cytosol. 6-methyl-trans-hept-2-enoyl-ACPNAD+ oxidoreductase (A-specific) (EC 1.3.1.9), encoded by SEEE5101_RS36910.
- 8-methyl-trans-non-2-enoyl-ACP + H+ + NADH => 8-methyl-nonanoyl-ACP + NAD+ in the cytosol. 8-methyl-trans-non-2-enoyl-ACPNAD+ oxidoreductase (A-specific) (EC 1.3.1.9), encoded by SEEE5101_RS36910.
- 2-Methylprop-2-enoyl-CoA + H2O => (S)-3-Hydroxyisobutyryl-CoA in the cytosol. 3-hydroxyacyl-CoA dehydratase (3-hydroxyisobutyryl-CoA) (EC 4.2.1.17), encoded by SEEE5101_RS24355 or SEEE5101_RS25215.
- 2-methylcrotonoyl-CoA(4-) + H2O <=> (2S,3S)-3-hydroxy-2-methylbutanoyl-CoA(4-) in the cytosol. 2-Methylprop-2-enoyl-CoA (2-Methylbut-2-enoyl-CoA) (EC 4.2.1.17), encoded by SEEE5101_RS25215 or SEEE5101_RS24355.
- (2S,3S)-3-hydroxy-2-methylbutanoyl-CoA(4-) + NAD+ <=> 2-methylacetoacetyl-CoA(4-) + H+ + NADH in the cytosol. 3-hydroxyacyl-CoA dehydrogenase (2-Methylacetoacetyl-CoA) (EC 1.1.1.35), encoded by unknown gene and (SEEE5101_RS25215 or SEEE5101_RS24355).
- ATP + CoA + tetradecanoate (n-C14:0) => AMP + Diphosphate + Tetradecanoyl-CoA (n-C14:0CoA) in the cytosol. Fatty-Acid- Coenzyme A Ligase (Tetradecanoate) (EC 6.2.1.3), encoded by SEEE5101_RS32470.
- ATP + CoA + Hexadecanoate (n-C16:0) => AMP + Palmitoyl-CoA (n-C16:0CoA) + Diphosphate in the cytosol. C160 Fatty Acid Activation (EC 6.2.1.3), encoded by SEEE5101_RS32470.
- ATP + CoA + Hexadecenoate (n-C16:1) <=> AMP + Hexadecenoyl-CoA (n-C16:1CoA) + Diphosphate in the cytosol. Fatty-Acid- Coenzyme A Ligase (Hexadecenoate), encoded by SEEE5101_RS32470.
- ATP + CoA + octadecanoate (n-C18:0) => AMP + Diphosphate + Stearoyl-CoA (n-C18:0CoA) in the cytosol. C180 Fatty Acid Activation (EC 6.2.1.3), encoded by SEEE5101_RS32470.
- ATP + CoA + octadecenoate (n-C18:1) => AMP + Octadecenoyl-CoA (n-C18:1CoA) + Diphosphate in the cytosol. C181 Fatty Acid Activation (EC 6.2.1.3), encoded by SEEE5101_RS32470.
- ATP + CoA + Fatty acid (Anteiso-C15:0) <=> fa4coa,Anteiso-C15:0 CoA Anteisopentadecanoyl-CoA + AMP + Diphosphate in the cytosol. fatty-acid--CoA ligase (ANTEISO15) (EC 6.2.1.3), encoded by SEEE5101_RS32470.
- ATP + CoA + Fatty acid (Anteiso-C17:0) <=> fa12coa,Anteiso-C17:0 CoA Anteisoheptadecanoyl-CoA + AMP + Diphosphate in the cytosol. fatty-acid--CoA ligase (ANTEISO17) (EC 6.2.1.3), encoded by SEEE5101_RS32470.
- ATP + CoA + Fatty acid (Iso-C14:0) <=> AMP + fa1coa,Iso-C14:0 CoA Isotetradecanoyl-CoA + Diphosphate in the cytosol. fatty-acid--CoA ligase (ISO14) (EC 6.2.1.3), encoded by SEEE5101_RS32470.
- ATP + CoA + Fatty acid (Iso-C15:0) <=> AMP + fa3coa,Iso-C15:0 CoA Isopentadecanoyl-CoA + Diphosphate in the cytosol. fatty-acid--CoA ligase (ISO15) (EC 6.2.1.3), encoded by SEEE5101_RS32470.
- ATP + CoA + Fatty acid (iso-C16:0) <=> AMP + fa6coa,Iso-C16:0 CoA Isohexadecanoyl-CoA + Diphosphate in the cytosol. fatty-acid--CoA ligase (ISO16) (EC 6.2.1.3), encoded by SEEE5101_RS32470.
- ATP + CoA + Fatty acid (Iso-C17:0) <=> AMP + fa11coa, Iso-C17:0 CoA Isoheptadecanoyl-CoA + Diphosphate in the cytosol. fatty-acid--CoA ligase (ISO17) (EC 6.2.1.3), encoded by SEEE5101_RS32470.
- Acetoacetyl-CoA + H+ + NADH <=> (S)-3-hydroxybutanoyl-CoA(4-) + NAD+ in the cytosol. 3-hydroxyacyl-CoA dehydrogenase (acetoacetyl-CoA) (EC 1.1.1.35), encoded by (SEEE5101_RS25215 or SEEE5101_RS24355) and unknown gene.
- (S)-3-hydroxybutanoyl-CoA(4-) <=> crotonoyl-CoA(4-) + H2O in the cytosol. 3-hydroxyacyl-CoA dehydratase (3-hydroxybutanoyl-CoA) (EC 4.2.1.17), encoded by SEEE5101_RS24355 or SEEE5101_RS25215.
- 3-Oxohexanoyl-CoA + H+ + NADH <=> (S)-3-Hydroxyhexanoyl-CoA + NAD+ in the cytosol. 3-hydroxyacyl-CoA dehydrogenase (3-oxohexanoyl-CoA) (EC 1.1.1.35), encoded by unknown gene and (SEEE5101_RS24355 or SEEE5101_RS25215).
- 3-Oxooctanoyl-CoA + H+ + NADH <=> (S)-3-Hydroxyoctanoyl-CoA + NAD+ in the cytosol. 3-hydroxyacyl-CoA dehydrogenase (3-oxooctanoyl-CoA) (EC 1.1.1.35), encoded by (SEEE5101_RS24355 or SEEE5101_RS25215) and unknown gene.
- (S)-3-Hydroxyoctanoyl-CoA <=> H2O + trans-Oct-2-enoyl-CoA in the cytosol. 3-hydroxyacyl-CoA dehydratase (3-hydroxyoctanoyl-CoA) (EC 4.2.1.17), encoded by SEEE5101_RS25215 or SEEE5101_RS24355.
- 3-Oxodecanoyl-CoA + H+ + NADH <=> (S)-3-Hydroxydecanoyl-CoA + NAD+ in the cytosol. 3-hydroxyacyl-CoA dehydrogenase (3-oxodecanoyl-CoA) (EC 1.1.1.35), encoded by (SEEE5101_RS25215 or SEEE5101_RS24355) and unknown gene.
- (S)-3-Hydroxydecanoyl-CoA <=> trans-Dec-2-enoyl-CoA + H2O in the cytosol. 3-hydroxyacyl-CoA dehydratase (3-hydroxydecanoyl-CoA) (EC 4.2.1.17), encoded by SEEE5101_RS24355 or SEEE5101_RS25215.
- 3-Oxododecanoyl-CoA + H+ + NADH <=> (S)-3-Hydroxydodecanoyl-CoA + NAD+ in the cytosol. 3-hydroxyacyl-CoA dehydrogenase (3-oxododecanoyl-CoA) (EC 1.1.1.35), encoded by unknown gene and (SEEE5101_RS25215 or SEEE5101_RS24355).
- (S)-3-Hydroxydodecanoyl-CoA <=> trans-Dodec-2-enoyl-CoA + H2O in the cytosol. 3-hydroxyacyl-CoA dehydratase (3-hydroxydodecanoyl-CoA) (EC 4.2.1.17), encoded by SEEE5101_RS24355 or SEEE5101_RS25215.
- 3-Oxotetradecanoyl-CoA + H+ + NADH <=> (S)-3-Hydroxytetradecanoyl-CoA + NAD+ in the cytosol. 3-hydroxyacyl-CoA dehydrogenase (3-oxotetradecanoyl-CoA) (EC 1.1.1.35), encoded by unknown gene and (SEEE5101_RS25215 or SEEE5101_RS24355).
- (S)-3-Hydroxytetradecanoyl-CoA <=> H2O + trans-Tetradec-2-enoyl-CoA in the cytosol. 3-hydroxyacyl-CoA dehydratase (3-hydroxytetradecanoyl-CoA) (EC 4.2.1.17), encoded by SEEE5101_RS24355 or SEEE5101_RS25215.
- 3-oxopalmitoyl-CoA(4-) + H+ + NADH <=> (S)-3-Hydroxyhexadecanoyl-CoA + NAD+ in the cytosol. 3-hydroxyacyl-CoA dehydrogenase (3-oxohexadecanoyl-CoA) (EC 1.1.1.35), encoded by unknown gene and (SEEE5101_RS25215 or SEEE5101_RS24355).
- (S)-3-Hydroxyhexadecanoyl-CoA <=> H2O + trans-Hexadec-2-enoyl-CoA in the cytosol. 3-hydroxyacyl-CoA dehydratase (3-hydroxyhexadecanoyl-CoA) (EC 4.2.1.17), encoded by SEEE5101_RS24355 or SEEE5101_RS25215.
- (3S)-3-Hydroxyadipyl-CoA + NAD+ => H+ + NADH + 3-Oxoadipyl-CoA in the cytosol. 3-hydroxyadipyl-CoA dehydrogenase (NADH) (EC 1.1.1.35), encoded by unknown gene and (SEEE5101_RS25215 or SEEE5101_RS24355).

Genes: SEEE5101_RS34330, SEEE5101_RS34340, SEEE5101_RS34320, SEEE5101_RS25265, SEEE5101_RS36910, SEEE5101_RS24355, SEEE5101_RS25215, SEEE5101_RS32470